Pathway: Xylene degradation - Bordetella parapertussis Bpp5
KEGG pathway bpar00622
Organism: Bordetella parapertussis Bpp5 (Prokaryotes > Bacteria > Betaproteobacteria > Bordetella)
The steps and any description are KEGG's general ones. This genome's genes are matched to them by orthology.
Only part of this genome's gene assignments is listed here.
Class: Metabolism > Xenobiotics biodegradation and metabolism

## Reactions
* 4-Methylcatechol => 2-Hydroxy-5-methyl-cis,cis-muconic semialdehyde. 4-Methylcatechol + Oxygen <=> 2-Hydroxy-5-methyl-cis,cis-muconic semialdehyde (R05295, EC 1.13.11.2). Catalysed by catechol 2,3-dioxygenase: BN117_4316.
* 2-Hydroxy-5-methyl-cis,cis-muconic semialdehyde => 2-Hydroxy-cis-hex-2,4-dienoate. 2-Hydroxy-5-methyl-cis,cis-muconic semialdehyde + H2O <=> Formate + 2-Hydroxy-cis-hex-2,4-dienoate (R05865, EC 3.7.1.9). Catalysed by 2-hydroxymuconate-semialdehyde hydrolase: BN117_2519.
* Toluate => cis-1,2-Dihydroxy-4-methylcyclohexa-3,5-diene-1-carboxylate. Toluate + Oxygen + NADH + H+ <=> cis-1,2-Dihydroxy-4-methylcyclohexa-3,5-diene-1-carboxylate + NAD+ (R05290, EC 1.14.12.-). Catalysed by benzoate/toluate 1,2-dioxygenase reductase component: BN117_0685.
* o-Toluate => 1,2-Dihydroxy-6-methylcyclohexa-3,5-dienecarboxylate. o-Toluate + Oxygen + NADH + H+ <=> 1,2-Dihydroxy-6-methylcyclohexa-3,5-dienecarboxylate + NAD+ (R05428, EC 1.14.12.-). Catalysed by benzoate/toluate 1,2-dioxygenase reductase component: BN117_0685.
* m-Methylbenzoate => 1,6-Dihydroxy-5-methylcyclohexa-2,4-dienecarboxylate. m-Methylbenzoate + NADH + Oxygen + H+ <=> 1,6-Dihydroxy-5-methylcyclohexa-2,4-dienecarboxylate + NAD+ (R05665, EC 1.14.12.-). Catalysed by benzoate/toluate 1,2-dioxygenase reductase component: BN117_0685.
* Toluate => cis-1,2-Dihydroxy-4-methylcyclohexa-3,5-diene-1-carboxylate. Toluate + Oxygen + NADPH + H+ <=> cis-1,2-Dihydroxy-4-methylcyclohexa-3,5-diene-1-carboxylate + NADP+ (R05291, EC 1.14.12.-). Catalysed by benzoate/toluate 1,2-dioxygenase reductase component: BN117_0685.
* 2,3-Dihydroxytoluene => 2-Hydroxy-6-keto-2,4-heptadienoate. 2,3-Dihydroxytoluene + Oxygen <=> 2-Hydroxy-6-keto-2,4-heptadienoate (R04089, EC 1.13.11.2). Catalysed by catechol 2,3-dioxygenase: BN117_4316.
